Reactions with no subsystem in Shewanella oneidensis MR-1 (part 2 of 9)
Subsystem of Luo2022 - iLJ1162-genome-scale metabolic network Shewanella oneidensis MR-1 (matthew169169/aivc), a genome-scale metabolic model of Shewanella oneidensis MR-1. It holds 2286 reactions and 1150 genes.

- ATP + 1,2-Diacyl-sn-glycerol dioctadecanoyl => ADP + 1,2-dioctadecanoyl-sn-glycerol 3-phosphate in the cytosol. diacylglycerol kinase (n-C18:0) (EC 2.7.1.107), encoded by G_SO_2203 [SO_2203].
- CTP + 1,2-dioctadecanoyl-sn-glycerol 3-phosphate => PPi + H+ + CDP-1,2-dioctadecanoylglycerol in the cytosol. CDP-diacylglycerol synthetase (n-C18:0) (EC 2.7.7.41), encoded by G_SO_1634 [SO_1634].
- Glycerol-3-phosphate + CDP-1,2-dioctadecanoylglycerol => CMP + Phosphatidylglycerophosphate dioctadecanoyl in the cytosol. Phosphatidylglycerol synthase (n-C18:0) (EC 2.7.8.5), encoded by G_SO_1862 [SO_1862].
- H2O + Phosphatidylglycerophosphate dioctadecanoyl => Phosphate + H+ + Phosphatidylglycerol dioctadecanoyl in the cytosol. phosphatidylglycerol phosphate phosphatase (n-C18:0) (EC 3.1.3.27), encoded by G_SO_3463 [SO_3463].
- 2 Phosphatidylglycerol dioctadecanoyl => Glycerol + Stearoylcardiolipin (B. subtilis) in the cytosol. stearoyl-cardiolipin synthase, encoded by unknown gene.
- Glycerol + Isoheptadecanoylcardiolipin (B. subtilis) => 2 Diisoheptadecanoylphosphatidylglycerol in the cytosol. isoheptadecanoyl_cardiolipin_synthase_c0 (reversible), encoded by unknown gene.
- 2 Diisoheptadecanoylphosphatidylglycerol => Glycerol + Isoheptadecanoylcardiolipin (B. subtilis) in the cytosol. isoheptadecanoyl-cardiolipin synthase, encoded by unknown gene.
- Glycerol + Anteisoheptadecanoylcardiolipin (B. subtilis) => 2 Dianteisoheptadecanoylphosphatidylglycerol in the cytosol. anteisoheptadecanoyl_cardiolipin_synthase_c0 (reversible), encoded by unknown gene.
- 2 Dianteisoheptadecanoylphosphatidylglycerol => Glycerol + Anteisoheptadecanoylcardiolipin (B. subtilis) in the cytosol. anteisoheptadecanoyl-cardiolipin synthase, encoded by unknown gene.
- H2O + Phosphatidylglycerophosphate dioctadecanoyl => Phosphate + H+ + Phosphatidylglycerol dioctadecanoyl in the cytosol. phosphatidylglycerol phosphate phosphatase (n-C18:0) (EC 3.1.3.27), encoded by G_SO_4335 [SO_4335].
- CMP + Phosphatidylglycerophosphate dioctadecanoyl => Glycerol-3-phosphate + CDP-1,2-dioctadecanoylglycerol in the cytosol. Phosphatidylglycerol_synthase_n_C18_0_c0 (reversible) (EC 2.7.8.5), encoded by G_SO_1862 [SO_1862].
- Glycerol-3-phosphate + Myristoyl-ACP => ACP + 1-tetradecanoyl-sn-glycerol 3-phosphate in the cytosol. glycerol-3-phosphate acyltransferase (C14:0) (EC 2.3.1.15), encoded by G_SO_1290 [SO_1290] and G_SO_2779 [SO_2779].
- ATP + ACP + hexadecenoate => PPi + AMP + 2 H+ + Hexadecenoyl-ACP in the cytosol. acyl-[acyl-carrier-protein] synthetase  (n-C16:1) (EC 6.2.1.20), no gene assigned.
- PPi + AMP + 2 H+ + Hexadecenoyl-ACP => ATP + ACP + hexadecenoate in the cytosol. acyl-[acyl-carrier-protein] synthetase  (n-C16:1) (reversible) (EC 6.2.1.20), no gene assigned.
- ATP + ACP + octadecenoate => PPi + AMP + 2 H+ + Octadecenoyl-ACP in the cytosol. acyl-[acyl-carrier-protein] synthetase  (n-C18:1) (EC 6.2.1.20), no gene assigned.
- PPi + AMP + 2 H+ + Octadecenoyl-ACP => ATP + ACP + octadecenoate in the cytosol. acyl-[acyl-carrier-protein] synthetase  (n-C18:1) (reversible) (EC 6.2.1.20), no gene assigned.
- ACP + 1-dodecanoyl-sn-glycerol 3-phosphate => Glycerol-3-phosphate + Dodecanoyl-ACP in the cytosol. glycerol_3_phosphate_acyltransferase_C12_0_c0 (reversible) (EC 2.3.1.15), encoded by G_SO_4602 [SO_4602].
- 2 H+ + Glycerol-3-phosphate + Tetradecenoyl-ACP => ACP + 1-tetradec-7-enoyl-sn-glycerol 3-phosphate in the cytosol. glycerol-3-phosphate acyltransferase (C14:1) (EC 2.3.1.15), encoded by G_SO_4602 [SO_4602].
- ACP + 1-dodecanoyl-sn-glycerol 3-phosphate => Glycerol-3-phosphate + Dodecanoyl-ACP in the cytosol. glycerol_3_phosphate_acyltransferase_C12_0_c0 (reversible) (EC 2.3.1.15), encoded by G_SO_2779 [SO_2779] and G_SO_1290 [SO_1290].
- 2 H+ + Glycerol-3-phosphate + Tetradecenoyl-ACP => ACP + 1-tetradec-7-enoyl-sn-glycerol 3-phosphate in the cytosol. glycerol-3-phosphate acyltransferase (C14:1) (EC 2.3.1.15), encoded by G_SO_2779 [SO_2779] and G_SO_1290 [SO_1290].
- H2O + 2 NADP + CO2 + Myristoyl-ACP + ACP => 2 NADPH + 2 H+ + Dodecanoyl-ACP + Malonyl-acyl-carrierprotein- in the cytosol. fatty-acyl-ACP synthase (n-C14:0ACP), mitochondrial, encoded by unknown gene.
- H+ + Dodecanoyl-ACP + 1-dodecanoyl-sn-glycerol 3-phosphate => ACP + 1,2-didodecanoyl-sn-glycerol 3-phosphate in the cytosol. 1-tetradecanoyl-sn-glycerol 3-phosphate O-acyltransferase (n-C12:0) (EC 2.3.1.51), encoded by G_SO_0347 [SO_0347].
- 8 H2O + 15 NADP + 7 CO2 + 7 ACP + Octadecenoyl-ACP => 15 NADPH + 14 H+ + Acetoacetyl-ACP + 7 Malonyl-acyl-carrierprotein- in the cytosol. Fatty acid biosynthesis (n-C18:1) (reversible), no gene assigned.
- 10 NADPH + 10 H+ + Acetoacetyl-ACP + 4 Malonyl-acyl-carrierprotein- => 5 H2O + 10 NADP + 4 CO2 + Dodecanoyl-ACP + 4 ACP in the cytosol. Fatty acid biosynthesis (n-C12:0), encoded by G_SO_1856 [SO_1856] and G_SO_2774 [SO_2774] and G_SO_2776 [SO_2776] and G_SO_1800 [SO_1800].
- H+ + Dodecanoyl-ACP + 1-dodecanoyl-sn-glycerol 3-phosphate => ACP + 1,2-didodecanoyl-sn-glycerol 3-phosphate in the cytosol. 1-tetradecanoyl-sn-glycerol 3-phosphate O-acyltransferase (n-C12:0) (EC 2.3.1.51), encoded by G_SO_0567 [SO_0567].
- 8 H2O + 16 NADP + 7 CO2 + 7 ACP + Octadecanoyl-ACP => 16 NADPH + 15 H+ + Acetoacetyl-ACP + 7 Malonyl-acyl-carrierprotein- in the cytosol. Fatty acid biosynthesis (n-C18:0) (reversible), no gene assigned.
- 10 NADPH + 10 H+ + Acetoacetyl-ACP + 4 Malonyl-acyl-carrierprotein- => 5 H2O + 10 NADP + 4 CO2 + Dodecanoyl-ACP + 4 ACP in the cytosol. Fatty acid biosynthesis (n-C12:0), encoded by G_SO_3072 [SO_3072] and G_SO_2776 [SO_2776] and G_SO_1800 [SO_1800] and G_SO_1640 [SO_1640].
- H+ + Dodecanoyl-ACP + 1-dodecanoyl-sn-glycerol 3-phosphate => ACP + 1,2-didodecanoyl-sn-glycerol 3-phosphate in the cytosol. 1-tetradecanoyl-sn-glycerol 3-phosphate O-acyltransferase (n-C12:0) (EC 2.3.1.51), encoded by G_SO_0194 [SO_0194].
- ACP => H+ + Phosphopantetheine in the cytosol. acyl carrier protein phosphodiesterase, no gene assigned.
- H+ + Phosphopantetheine => ACP in the cytosol. (reversible), no gene assigned.
- ATP + fa3 + ACP => PPi + AMP + iso-C15:0 ACP in the cytosol. acyl-[acyl-carrier-protein] synthetase (n-C15:0) (EC 6.2.1.20), no gene assigned.
- PPi + AMP + iso-C15:0 ACP => ATP + fa3 + ACP in the cytosol. acyl-[acyl-carrier-protein] synthetase (n-C15:0) (reversible) (EC 6.2.1.20), no gene assigned.
- ATP + fa6 + ACP => PPi + AMP + Iso-C16:0 ACP in the cytosol. acyl-[acyl-carrier-protein] synthetase (n-C16:0), no gene assigned.
- PPi + AMP + Iso-C16:0 ACP => ATP + fa6 + ACP in the cytosol. acyl-[acyl-carrier-protein] synthetase (reversible), no gene assigned.
- ATP + fa11 + ACP => PPi + AMP + Iso-C17:0 ACP in the cytosol. acyl-[acyl-carrier-protein] synthetase (n-C17:0) (EC 6.2.1.20), no gene assigned.
- PPi + AMP + Iso-C17:0 ACP => ATP + fa11 + ACP in the cytosol. acyl-[acyl-carrier-protein] synthetase (n-C17:0) (reversible) (EC 6.2.1.20), no gene assigned.
- ATP + ACP + pentadecenoate (n-C15:1) => PPi + AMP + pentadecenoyl-ACP (C15:1ACP) in the cytosol. acyl-[acyl-carrier-protein] synthetase (n-C15:1) (EC 6.2.1.20), no gene assigned.
- PPi + AMP + pentadecenoyl-ACP (C15:1ACP) => ATP + ACP + pentadecenoate (n-C15:1) in the cytosol. acyl-[acyl-carrier-protein] synthetase (n-C15:1) (reversible) (EC 6.2.1.20), no gene assigned.
- ATP + ACP + heptadecenoate (n-C17:1) => PPi + AMP + heptadecenoyl ACP (C17:1ACP) in the cytosol. acyl-[acyl-carrier-protein] synthetase (n-C17:1) (EC 6.2.1.20), no gene assigned.
- PPi + AMP + heptadecenoyl ACP (C17:1ACP) => ATP + ACP + heptadecenoate (n-C17:1) in the cytosol. acyl-[acyl-carrier-protein] synthetase (n-C17:1) (reversible) (EC 6.2.1.20), no gene assigned.
- ATP + ACP + pentadecanoate (n-C15:0) => PPi + AMP + pentadecanoyl-ACP (n-C15:0ACP) in the cytosol. acyl-[acyl-carrier-protein] synthetase (n-C15:0) (EC 6.2.1.20), no gene assigned.
- PPi + AMP + pentadecanoyl-ACP (n-C15:0ACP) => ATP + ACP + pentadecanoate (n-C15:0) in the cytosol. acyl-[acyl-carrier-protein] synthetase (n-C15:0) (reversible) (EC 6.2.1.20), no gene assigned.
- ATP + ACP + heptadecanoate (n-C17:0) => PPi + AMP + heptadecanoyl-ACP (n-C17:0ACP) in the cytosol. acyl-[acyl-carrier-protein] synthetase (n-C17:0) (EC 6.2.1.20), no gene assigned.
- PPi + AMP + heptadecanoyl-ACP (n-C17:0ACP) => ATP + ACP + heptadecanoate (n-C17:0) in the cytosol. acyl-[acyl-carrier-protein] synthetase (n-C17:0) (reversible) (EC 6.2.1.20), no gene assigned.
- ATP + ACP + Iso-C13:0 => PPi + AMP + Iso-C13:0 ACP in the cytosol. acyl-[acyl-carrier-protein] synthetase (n-C13:0) (EC 6.2.1.20), no gene assigned.
- PPi + AMP + Iso-C13:0 ACP => ATP + ACP + Iso-C13:0 in the cytosol. acyl-[acyl-carrier-protein] synthetase (n-C13:0) (reversible) (EC 6.2.1.20), no gene assigned.
- ACP + Kdo8N-lipid IV(A) with laurate => Dodecanoyl-ACP + Kdo8N-lipid IV(A) in the cytosol. (reversible), encoded by G_SO_3746 [SO_3746].
- 2 NADPH + 2 H+ + Dodecanoyl-ACP + Malonyl-acyl-carrierprotein- => H2O + 2 NADP + CO2 + Myristoyl-ACP + ACP in the cytosol. fatty-acyl-ACP synthase (n-C14:0ACP), mitochondrial, encoded by unknown gene.
- H+ + Myristoyl-ACP + 1-tetradecanoyl-sn-glycerol 3-phosphate => ACP + 1,2-ditetradecanoyl-sn-glycerol 3-phosphate in the cytosol. 1-tetradecanoyl-sn-glycerol 3-phosphate O-acyltransferase (n-C14:0) (EC 2.3.1.51), encoded by G_SO_0194 [SO_0194].
- ACP + Kdo8N-lipid (A) => Myristoyl-ACP + Kdo8N-lipid IV(A) with laurate in the cytosol. (reversible), encoded by G_SO_2088 [SO_2088].
- H+ + Myristoyl-ACP + 1-tetradecanoyl-sn-glycerol 3-phosphate => ACP + 1,2-ditetradecanoyl-sn-glycerol 3-phosphate in the cytosol. 1-tetradecanoyl-sn-glycerol 3-phosphate O-acyltransferase (n-C14:0) (EC 2.3.1.51), encoded by G_SO_0347 [SO_0347].
- ADP + 1,2-ditetradecanoyl-sn-glycerol 3-phosphate => ATP + 1,2-Diacyl-sn-glycerol ditetradecanoyl in the cytosol. diacylglycerol_kinase_n_C14_0_c0 (reversible) (EC 2.7.1.107), encoded by G_SO_2203 [SO_2203].
- ATP + 1,2-Diacyl-sn-glycerol ditetradecanoyl => ADP + 1,2-ditetradecanoyl-sn-glycerol 3-phosphate in the cytosol. diacylglycerol kinase (n-C14:0) (EC 2.7.1.107), encoded by G_SO_2203 [SO_2203].
- CTP + 1,2-ditetradecanoyl-sn-glycerol 3-phosphate => PPi + H+ + CDP-1,2-ditetradecanoylglycerol in the cytosol. CDP-diacylglycerol synthetase (n-C14:0) (EC 2.7.7.41), encoded by G_SO_1634 [SO_1634].
- Glycerol-3-phosphate + CDP-1,2-ditetradecanoylglycerol => CMP + Phosphatidylglycerophosphate ditetradecanoyl in the cytosol. Phosphatidylglycerol synthase (n-C14:0) (EC 2.7.8.5), encoded by G_SO_1862 [SO_1862].
- H2O + Phosphatidylglycerophosphate ditetradecanoyl => Phosphate + H+ + Phosphatidylglycerol ditetradecanoyl in the cytosol. phosphatidylglycerol phosphate phosphatase (n-C14:0) (EC 3.1.3.27), encoded by G_SO_3463 [SO_3463].
- H2O + Phosphatidylglycerol ditetradecanoyl => H+ + Myristic acid + 2-Acyl-sn-glycero-3-phosphoglycerol tetradecanoyl in the cytosol. Phospholipase A1 (phosphatidylglycerol, n-C14:0) (periplasm) (EC 3.1.1.32), encoded by 211586.77.peg.3526.
- H2O + 2-Acyl-sn-glycero-3-phosphoglycerol tetradecanoyl => H+ + Glycerophosphoglycerol + Myristic acid in the cytosol. Lysophospholipase L2 (2-acylglycerophosphoglycerol, n-C14:0) (EC 3.1.1.5), encoded by G_SO_4733 [SO_4733].
- H2O + Glycerophosphoglycerol => H+ + Glycerol-3-phosphate + Glycerol in the cytosol. Glycerophosphodiester phosphodiesterase (Glycerophosphoglycerol) (EC 3.1.4.46), encoded by G_SO_0587 [SO_0587].
- 2 H+ + Glycerol-3-phosphate + Palmitoyl-ACP => ACP + 1-hexadecanoyl-sn-glycerol 3-phosphate in the cytosol. glycerol-3-phosphate acyltransferase (C16:0) (EC 2.3.1.15), encoded by G_SO_4602 [SO_4602].
- H+ + Palmitoyl-ACP + 1-hexadecanoyl-sn-glycerol 3-phosphate => ACP + 1,2-dihexadecanoyl-sn-glycerol 3-phosphate in the cytosol. 1-hexadecanoyl-sn-glycerol 3-phosphate O-acyltransferase (n-C16:0) (EC 2.3.1.51), encoded by G_SO_0347 [SO_0347].
- ADP + 1,2-dihexadecanoyl-sn-glycerol 3-phosphate => ATP + 1,2-Diacyl-sn-glycerol dihexadecanoyl in the cytosol. diacylglycerol_kinase_n_C16_0_c0 (reversible) (EC 2.7.1.107), encoded by G_SO_2203 [SO_2203].
- ATP + 1,2-Diacyl-sn-glycerol dihexadecanoyl => ADP + 1,2-dihexadecanoyl-sn-glycerol 3-phosphate in the cytosol. diacylglycerol kinase (n-C16:0) (EC 2.7.1.107), encoded by G_SO_2203 [SO_2203].
- CTP + 1,2-dihexadecanoyl-sn-glycerol 3-phosphate => PPi + H+ + CDP-1,2-dihexadecanoylglycerol in the cytosol. CDP-diacylglycerol synthetase (n-C16:0) (EC 2.7.7.41), encoded by G_SO_1634 [SO_1634].
- Glycerol-3-phosphate + CDP-1,2-dihexadecanoylglycerol => CMP + Phosphatidylglycerophosphate dihexadecanoyl in the cytosol. Phosphatidylglycerol synthase (n-C16:0) (EC 2.7.8.5), encoded by G_SO_1862 [SO_1862].
- H2O + Phosphatidylglycerophosphate dihexadecanoyl => Phosphate + H+ + Phosphatidylglycerol dihexadecanoyl in the cytosol. phosphatidylglycerol phosphate phosphatase (n-C16:0) (EC 3.1.3.27), encoded by G_SO_3463 [SO_3463].
- H2O + Phosphatidylglycerol dihexadecanoyl => H+ + Palmitate + 2-Acyl-sn-glycero-3-phosphoglycerol hexadecanoyl in the cytosol. Phospholipase A1 (phosphatidylglycerol, n-C16:0) (periplasm) (EC 3.1.1.32), encoded by 211586.77.peg.3526.
- H2O + 2-Acyl-sn-glycero-3-phosphoglycerol hexadecanoyl => H+ + Palmitate + Glycerophosphoglycerol in the cytosol. Lysophospholipase L2 (2-acylglycerophosphoglycerol, n-C16:0) (EC 3.1.1.5), encoded by G_SO_4733 [SO_4733].
- H2O + Phosphatidylglycerol dihexadecanoyl => H+ + Palmitate + 1-Acyl-sn-glycero-3-phosphoglycerol hexadecanoyl in the cytosol. Phospholipase A2 (phosphatidylglycerol, n-C16:0) (periplasm) (EC 3.1.1.4), encoded by 211586.77.peg.3526.
- H2O + 1-Acyl-sn-glycero-3-phosphoglycerol hexadecanoyl => H+ + Palmitate + Glycerophosphoglycerol in the cytosol. Lysophospholipase L1 (2-acylglycerophosphoglycerol, n-C16:0) (periplasm) (EC 3.1.1.5), encoded by G_SO_4733 [SO_4733].
- H2O + Phosphatidylglycerophosphate dihexadecanoyl => Phosphate + H+ + Phosphatidylglycerol dihexadecanoyl in the cytosol. phosphatidylglycerol phosphate phosphatase (n-C16:0) (EC 3.1.3.27), encoded by G_SO_4335 [SO_4335].
- CMP + Phosphatidylglycerophosphate dihexadecanoyl => Glycerol-3-phosphate + CDP-1,2-dihexadecanoylglycerol in the cytosol. Phosphatidylglycerol_synthase_n_C16_0_c0 (reversible) (EC 2.7.8.5), encoded by G_SO_1862 [SO_1862].
- 2 H+ + Glycerol-3-phosphate + Palmitoyl-ACP => ACP + 1-hexadecanoyl-sn-glycerol 3-phosphate in the cytosol. glycerol-3-phosphate acyltransferase (C16:0) (EC 2.3.1.15), encoded by G_SO_1290 [SO_1290] and G_SO_2779 [SO_2779].
- H+ + Palmitoyl-ACP + 1-hexadecanoyl-sn-glycerol 3-phosphate => ACP + 1,2-dihexadecanoyl-sn-glycerol 3-phosphate in the cytosol. 1-hexadecanoyl-sn-glycerol 3-phosphate O-acyltransferase (n-C16:0) (EC 2.3.1.51), encoded by G_SO_0194 [SO_0194].
- H2O + 1,2-dihexadecanoyl-sn-glycerol 3-phosphate => H+ + Palmitate + 2-hexadecanoyl-sn-glycerol 3-phosphate in the cytosol. Phospholipase A1 (phosphatidate, n-C16:0) (periplasm) (EC 3.1.1.32), encoded by 211586.77.peg.3526.
- H2O + 2-hexadecanoyl-sn-glycerol 3-phosphate => 2 H+ + Glycerol-3-phosphate + Palmitate in the cytosol. Lysophospholipase L2 (2-acylglycerophosphotidate, n-C16:0) (EC 3.1.1.5), encoded by G_SO_4733 [SO_4733].
- 2 H+ + Glycerol-3-phosphate + Hexadecenoyl-ACP => ACP + 1-hexadec-9-enoyl-sn-glycerol 3-phosphate in the cytosol. glycerol-3-phosphate acyltransferase (C16:1) (EC 2.3.1.15), encoded by G_SO_4602 [SO_4602].
- H+ + Hexadecenoyl-ACP + 1-hexadec-9-enoyl-sn-glycerol 3-phosphate => ACP + 1,2-dihexadec-9-enoyl-sn-glycerol 3-phosphate in the cytosol. 1-hexadec-7-enoyl-sn-glycerol 3-phosphate O-acyltransferase (n-C16:1) (EC 2.3.1.51), encoded by G_SO_0194 [SO_0194].
- ADP + 1,2-dihexadec-9-enoyl-sn-glycerol 3-phosphate => ATP + 1,2-Diacyl-sn-glycerol dihexadec-9-enoyl in the cytosol. diacylglycerol_kinase_n_C16_1_c0 (reversible) (EC 2.7.1.107), encoded by G_SO_2203 [SO_2203].
- ATP + 1,2-Diacyl-sn-glycerol dihexadec-9-enoyl => ADP + 1,2-dihexadec-9-enoyl-sn-glycerol 3-phosphate in the cytosol. diacylglycerol kinase (n-C16:1) (EC 2.7.1.107), encoded by G_SO_2203 [SO_2203].
- CTP + 1,2-dihexadec-9-enoyl-sn-glycerol 3-phosphate => PPi + H+ + CDP-1,2-dihexadec-9-enoylglycerol in the cytosol. CDP-diacylglycerol synthetase (n-C16:1) (EC 2.7.7.41), encoded by G_SO_1634 [SO_1634].
- Glycerol-3-phosphate + CDP-1,2-dihexadec-9-enoylglycerol => CMP + Phosphatidylglycerophosphate dihexadec-9-enoyl in the cytosol. Phosphatidylglycerol synthase (n-C16:1) (EC 2.7.8.5), encoded by G_SO_1862 [SO_1862].
- H2O + Phosphatidylglycerophosphate dihexadec-9-enoyl => Phosphate + H+ + Phosphatidylglycerol dihexadec-9-enoyl in the cytosol. phosphatidylglycerol phosphate phosphatase (n-C16:1) (EC 3.1.3.27), encoded by G_SO_3463 [SO_3463].
- H2O + Phosphatidylglycerol dihexadec-9-enoyl => H+ + hexadecenoate + 2-Acyl-sn-glycero-3-phosphoglycerol hexadec-9-enoyl in the cytosol. Phospholipase A1 (phosphatidylglycerol, n-C16:1) (periplasm) (EC 3.1.1.32), encoded by 211586.77.peg.3526.
- ATP + CoA + hexadecenoate => PPi + AMP + Hexadecenoyl-CoA in the cytosol. fatty-acid--CoA ligase (hexadecenoate), peroxisomal, encoded by G_SO_0355 [SO_0355].
- ATP + CoA + hexadecenoate => PPi + AMP + Hexadecenoyl-CoA in the cytosol. fatty-acid--CoA ligase (hexadecenoate), peroxisomal, encoded by G_SO_1971 [SO_1971].
- ATP + CoA + hexadecenoate => PPi + AMP + Hexadecenoyl-CoA in the cytosol. fatty-acid--CoA ligase (hexadecenoate), peroxisomal, encoded by G_SO_2581 [SO_2581].
- ATP + CoA + hexadecenoate => PPi + AMP + Hexadecenoyl-CoA in the cytosol. fatty-acid--CoA ligase (hexadecenoate), peroxisomal, encoded by 211586.77.peg.4609.
- ATP + CoA + hexadecenoate => PPi + AMP + Hexadecenoyl-CoA in the cytosol. fatty-acid--CoA ligase (hexadecenoate), peroxisomal, encoded by G_SO_3664 [SO_3664].
- ATP + CoA + hexadecenoate => PPi + AMP + Hexadecenoyl-CoA in the cytosol. fatty-acid--CoA ligase (hexadecenoate), peroxisomal, encoded by G_SO_0075 [SO_0075].
- H2O + 2-Acyl-sn-glycero-3-phosphoglycerol hexadec-9-enoyl => H+ + Glycerophosphoglycerol + hexadecenoate in the cytosol. Lysophospholipase L2 (2-acylglycerophosphoglycerol, n-C16:1) (EC 3.1.1.5), encoded by G_SO_4733 [SO_4733].
- H2O + Phosphatidylglycerol dihexadec-9-enoyl => H+ + hexadecenoate + 1-Acyl-sn-glycero-3-phosphoglycerol hexadec-9-enoyl in the cytosol. Phospholipase A2 (phosphatidylglycerol, n-C16:1) (periplasm) (EC 3.1.1.4), encoded by 211586.77.peg.3526.
- H2O + 1-Acyl-sn-glycero-3-phosphoglycerol hexadec-9-enoyl => H+ + Glycerophosphoglycerol + hexadecenoate in the cytosol. Lysophospholipase L1 (2-acylglycerophosphoglycerol, n-C16:1) (periplasm) (EC 3.1.1.5), encoded by G_SO_4733 [SO_4733].
- H2O + Phosphatidylglycerophosphate dihexadec-9-enoyl => Phosphate + H+ + Phosphatidylglycerol dihexadec-9-enoyl in the cytosol. phosphatidylglycerol phosphate phosphatase (n-C16:1) (EC 3.1.3.27), encoded by G_SO_4335 [SO_4335].
- CMP + Phosphatidylglycerophosphate dihexadec-9-enoyl => Glycerol-3-phosphate + CDP-1,2-dihexadec-9-enoylglycerol in the cytosol. Phosphatidylglycerol_synthase_n_C16_1_c0 (reversible) (EC 2.7.8.5), encoded by G_SO_1862 [SO_1862].
- 2 H+ + Glycerol-3-phosphate + Hexadecenoyl-ACP => ACP + 1-hexadec-9-enoyl-sn-glycerol 3-phosphate in the cytosol. glycerol-3-phosphate acyltransferase (C16:1) (EC 2.3.1.15), encoded by G_SO_1290 [SO_1290] and G_SO_2779 [SO_2779].
- H+ + Hexadecenoyl-ACP + 1-hexadec-9-enoyl-sn-glycerol 3-phosphate => ACP + 1,2-dihexadec-9-enoyl-sn-glycerol 3-phosphate in the cytosol. 1-hexadec-7-enoyl-sn-glycerol 3-phosphate O-acyltransferase (n-C16:1) (EC 2.3.1.51), encoded by G_SO_0567 [SO_0567].
- H2O + 1,2-dihexadec-9-enoyl-sn-glycerol 3-phosphate => H+ + hexadecenoate + 2-hexadec-9-enoyl-sn-glycerol 3-phosphate in the cytosol. Phospholipase A1 (phosphatidate, n-C16:1) (periplasm) (EC 3.1.1.32), encoded by 211586.77.peg.3526.
- H2O + 2-hexadec-9-enoyl-sn-glycerol 3-phosphate => 2 H+ + Glycerol-3-phosphate + hexadecenoate in the cytosol. Lysophospholipase L2 (2-acylglycerophosphotidate, n-C16:1) (EC 3.1.1.5), encoded by G_SO_4733 [SO_4733].
- H+ + Glycerol-3-phosphate + Octadecanoyl-ACP => ACP + 1-octadecanoyl-sn-glycerol 3-phosphate in the cytosol. glycerol-3-phosphate acyltransferase (C18:0) (EC 2.3.1.15), encoded by G_SO_4602 [SO_4602].
- 2 H+ + Octadecanoyl-ACP + 1-octadecanoyl-sn-glycerol 3-phosphate => ACP + 1,2-dioctadecanoyl-sn-glycerol 3-phosphate in the cytosol. 1-octadecanoyl-sn-glycerol 3-phosphate O-acyltransferase (n-C18:0) (EC 2.3.1.51), encoded by G_SO_0347 [SO_0347].
- H2O + 1,2-dioctadecanoyl-sn-glycerol 3-phosphate => H+ + ocdca + 2-octadecanoyl-sn-glycerol 3-phosphate in the cytosol. Phospholipase A1 (phosphatidate, n-C18:0) (periplasm) (EC 3.1.1.32), encoded by 211586.77.peg.3526.
- H2O + 2-octadecanoyl-sn-glycerol 3-phosphate => 2 H+ + Glycerol-3-phosphate + ocdca in the cytosol. Lysophospholipase L2 (2-acylglycerophosphotidate, n-C18:0) (EC 3.1.1.5), encoded by G_SO_4733 [SO_4733].
- H+ + Glycerol-3-phosphate + Octadecanoyl-ACP => ACP + 1-octadecanoyl-sn-glycerol 3-phosphate in the cytosol. glycerol-3-phosphate acyltransferase (C18:0) (EC 2.3.1.15), encoded by G_SO_1290 [SO_1290] and G_SO_2779 [SO_2779].
- 2 H+ + Octadecanoyl-ACP + 1-octadecanoyl-sn-glycerol 3-phosphate => ACP + 1,2-dioctadecanoyl-sn-glycerol 3-phosphate in the cytosol. 1-octadecanoyl-sn-glycerol 3-phosphate O-acyltransferase (n-C18:0) (EC 2.3.1.51), encoded by G_SO_0567 [SO_0567].
- H2O + 1,2-dioctadecanoyl-sn-glycerol 3-phosphate => 2 H+ + ocdca + 1-octadecanoyl-sn-glycerol 3-phosphate in the cytosol. Phospholipase A2 (phosphatidate, n-C18:0) (periplasm) (EC 3.1.1.4), encoded by 211586.77.peg.3526.
- 2 H+ + Octadecanoyl-ACP + 1-octadecanoyl-sn-glycerol 3-phosphate => ACP + 1,2-dioctadecanoyl-sn-glycerol 3-phosphate in the cytosol. 1-octadecanoyl-sn-glycerol 3-phosphate O-acyltransferase (n-C18:0) (EC 2.3.1.51), encoded by G_SO_0194 [SO_0194].
- H2O + 1-octadecanoyl-sn-glycerol 3-phosphate => H+ + Glycerol-3-phosphate + ocdca in the cytosol. Lysophospholipase L1 (2-acylglycerophosphotidate, n-C18:0) (periplasm) (EC 3.1.1.5), encoded by G_SO_4733 [SO_4733].
- 2 H+ + Glycerol-3-phosphate + Octadecenoyl-ACP => ACP + 1-octadec-11-enoyl-sn-glycerol 3-phosphate in the cytosol. glycerol-3-phosphate acyltransferase (C18:1) (EC 2.3.1.15), encoded by G_SO_4602 [SO_4602].
- H+ + Octadecenoyl-ACP + 1-octadec-11-enoyl-sn-glycerol 3-phosphate => ACP + 1,2-dioctadec-11-enoyl-sn-glycerol 3-phosphate in the cytosol. 1-octadec-7-enoyl-sn-glycerol 3-phosphate O-acyltransferase (n-C18:1) (EC 2.3.1.51), encoded by G_SO_0567 [SO_0567].
- ADP + 1,2-dioctadec-11-enoyl-sn-glycerol 3-phosphate => ATP + 1,2-Diacyl-sn-glycerol dioctadec-11-enoyl in the cytosol. diacylglycerol_kinase_n_C18_1_c0 (reversible) (EC 2.7.1.107), encoded by G_SO_2203 [SO_2203].
- ATP + 1,2-Diacyl-sn-glycerol dioctadec-11-enoyl => ADP + 1,2-dioctadec-11-enoyl-sn-glycerol 3-phosphate in the cytosol. diacylglycerol kinase (n-C18:1) (EC 2.7.1.107), encoded by G_SO_2203 [SO_2203].
- CTP + 1,2-dioctadec-11-enoyl-sn-glycerol 3-phosphate => PPi + H+ + CDP-1,2-dioctadec-11-enoylglycerol in the cytosol. CDP-diacylglycerol synthetase (n-C18:1) (EC 2.7.7.41), encoded by G_SO_1634 [SO_1634].
- Glycerol-3-phosphate + CDP-1,2-dioctadec-11-enoylglycerol => CMP + Phosphatidylglycerophosphate dioctadec-11-enoyl in the cytosol. Phosphatidylglycerol synthase (n-C18:1) (EC 2.7.8.5), encoded by G_SO_1862 [SO_1862].
- H2O + Phosphatidylglycerophosphate dioctadec-11-enoyl => Phosphate + H+ + Phosphatidylglycerol dioctadec-11-enoyl in the cytosol. phosphatidylglycerol phosphate phosphatase (n-C18:1) (EC 3.1.3.27), encoded by G_SO_3463 [SO_3463].
- 2 S-Adenosyl-L-methionine + Phosphatidylglycerol dioctadec-11-enoyl => 2 S-Adenosyl-homocysteine + 2 H+ + cyclopropane phosphatidylglycerol dioctadec-11,12-cyclo-anoyl in the cytosol. cyclopropane fatty acid synthase (Phosphatidylglycerol, n-C18:0) (EC 2.1.1.79), encoded by G_SO_3379 [SO_3379].
- H2O + Phosphatidylglycerol dioctadec-11-enoyl => H+ + octadecenoate + 2-Acyl-sn-glycero-3-phosphoglycerol octadec-11-enoyl in the cytosol. Phospholipase A1 (phosphatidylglycerol, n-C18:1) (periplasm) (EC 3.1.1.32), encoded by 211586.77.peg.3526.
- ATP + CoA + octadecenoate => PPi + AMP + Octadecenoyl-CoA in the cytosol. fatty-acid--CoA ligase (octadecenoate), encoded by G_SO_2581 [SO_2581].
- ATP + CoA + octadecenoate => PPi + AMP + Octadecenoyl-CoA in the cytosol. fatty-acid--CoA ligase (octadecenoate), encoded by G_SO_0075 [SO_0075].
- ATP + CoA + octadecenoate => PPi + AMP + Octadecenoyl-CoA in the cytosol. fatty-acid--CoA ligase (octadecenoate), encoded by 211586.77.peg.4609.
- ATP + CoA + octadecenoate => PPi + AMP + Octadecenoyl-CoA in the cytosol. fatty-acid--CoA ligase (octadecenoate), encoded by G_SO_3664 [SO_3664].
- ATP + CoA + octadecenoate => PPi + AMP + Octadecenoyl-CoA in the cytosol. fatty-acid--CoA ligase (octadecenoate), encoded by G_SO_0355 [SO_0355].
- ATP + CoA + octadecenoate => PPi + AMP + Octadecenoyl-CoA in the cytosol. fatty-acid--CoA ligase (octadecenoate), encoded by G_SO_1971 [SO_1971].
- H2O + 2-Acyl-sn-glycero-3-phosphoglycerol octadec-11-enoyl => H+ + Glycerophosphoglycerol + octadecenoate in the cytosol. Lysophospholipase L2 (2-acylglycerophosphoglycerol, n-C18:1) (EC 3.1.1.5), encoded by G_SO_4733 [SO_4733].
- H2O + Phosphatidylglycerol dioctadec-11-enoyl => H+ + octadecenoate + 1-Acyl-sn-glycero-3-phosphoglycerol octadec-11-enoyl in the cytosol. Phospholipase A2 (phosphatidylglycerol, n-C18:1) (periplasm) (EC 3.1.1.4), encoded by 211586.77.peg.3526.
- H2O + 1-Acyl-sn-glycero-3-phosphoglycerol octadec-11-enoyl => H+ + Glycerophosphoglycerol + octadecenoate in the cytosol. Lysophospholipase L1 (2-acylglycerophosphoglycerol, n-C18:1) (periplasm) (EC 3.1.1.5), encoded by G_SO_4733 [SO_4733].
- H2O + Phosphatidylglycerophosphate dioctadec-11-enoyl => Phosphate + H+ + Phosphatidylglycerol dioctadec-11-enoyl in the cytosol. phosphatidylglycerol phosphate phosphatase (n-C18:1) (EC 3.1.3.27), encoded by G_SO_4335 [SO_4335].
- CMP + Phosphatidylglycerophosphate dioctadec-11-enoyl => Glycerol-3-phosphate + CDP-1,2-dioctadec-11-enoylglycerol in the cytosol. Phosphatidylglycerol_synthase_n_C18_1_c0 (reversible) (EC 2.7.8.5), encoded by G_SO_1862 [SO_1862].
- 2 H+ + Glycerol-3-phosphate + Octadecenoyl-ACP => ACP + 1-octadec-11-enoyl-sn-glycerol 3-phosphate in the cytosol. glycerol-3-phosphate acyltransferase (C18:1) (EC 2.3.1.15), encoded by G_SO_2779 [SO_2779] and G_SO_1290 [SO_1290].
- H+ + Octadecenoyl-ACP + 1-octadec-11-enoyl-sn-glycerol 3-phosphate => ACP + 1,2-dioctadec-11-enoyl-sn-glycerol 3-phosphate in the cytosol. 1-octadec-7-enoyl-sn-glycerol 3-phosphate O-acyltransferase (n-C18:1) (EC 2.3.1.51), encoded by G_SO_0194 [SO_0194].
- H2O + 1,2-dioctadec-11-enoyl-sn-glycerol 3-phosphate => H+ + octadecenoate + 2-octadec-11-enoyl-sn-glycerol 3-phosphate in the cytosol. Phospholipase A1 (phosphatidate, n-C18:1) (periplasm) (EC 3.1.1.32), encoded by 211586.77.peg.3526.
- H2O + 2-octadec-11-enoyl-sn-glycerol 3-phosphate => 2 H+ + Glycerol-3-phosphate + octadecenoate in the cytosol. Lysophospholipase L2 (2-acylglycerophosphotidate, n-C18:1) (EC 3.1.1.5), encoded by G_SO_4733 [SO_4733].
- Glycerol-3-phosphate + CDP-1,2-didodecanoylglycerol => CMP + Phosphatidylglycerophosphate didodecanoyl in the cytosol. Phosphatidylglycerol synthase (n-C12:0) (EC 2.7.8.5), encoded by G_SO_1862 [SO_1862].
- H2O + Phosphatidylglycerophosphate didodecanoyl => Phosphate + H+ + Phosphatidylglycerol didodecanoyl in the cytosol. phosphatidylglycerol phosphate phosphatase (n-C14:0) (EC 3.1.3.27), encoded by G_SO_3463 [SO_3463].
- H2O + Phosphatidylglycerol didodecanoyl => H+ + ddca + 2-Acyl-sn-glycero-3-phosphoglycerol dodecanoyl in the cytosol. Phospholipase A1 (phosphatidylglycerol, n-C12:0) (periplasm) (EC 3.1.1.32), encoded by 211586.77.peg.3526.
- H2O + 2-Acyl-sn-glycero-3-phosphoglycerol dodecanoyl => H+ + ddca + Glycerophosphoglycerol in the cytosol. Lysophospholipase L2 (2-acylglycerophosphoglycerol, n-C12:0) (EC 3.1.1.5), encoded by G_SO_4733 [SO_4733].
- H2O + Phosphatidylglycerol didodecanoyl => H+ + ddca + 1-Acyl-sn-glycero-3-phosphoglycerol dodecanoyl in the cytosol. Phospholipase A2 (phosphatidylglycerol, n-C12:0) (periplasm) (EC 3.1.1.4), encoded by 211586.77.peg.3526.
- H2O + 1-Acyl-sn-glycero-3-phosphoglycerol dodecanoyl => H+ + ddca + Glycerophosphoglycerol in the cytosol. Lysophospholipase L1 (2-acylglycerophosphoglycerol, n-C12:0) (periplasm) (EC 3.1.1.5), encoded by G_SO_4733 [SO_4733].
- H2O + Phosphatidylglycerophosphate didodecanoyl => Phosphate + H+ + Phosphatidylglycerol didodecanoyl in the cytosol. phosphatidylglycerol phosphate phosphatase (n-C14:0) (EC 3.1.3.27), encoded by G_SO_4335 [SO_4335].
- CMP + Phosphatidylglycerophosphate didodecanoyl => Glycerol-3-phosphate + CDP-1,2-didodecanoylglycerol in the cytosol. Phosphatidylglycerol_synthase_n_C12_0_c0 (reversible) (EC 2.7.8.5), encoded by G_SO_1862 [SO_1862].
- Glycerol-3-phosphate + CDP-1,2-ditetradec-7-enoylglycerol => CMP + Phosphatidylglycerophosphate ditetradec-7-enoyl in the cytosol. Phosphatidylglycerol synthase (n-C14:1) (EC 2.7.8.5), encoded by G_SO_1862 [SO_1862].
- H2O + Phosphatidylglycerophosphate ditetradec-7-enoyl => Phosphate + H+ + Phosphatidylglycerol ditetradec-7-enoyl in the cytosol. phosphatidylglycerol phosphate phosphatase (n-C14:1) (EC 3.1.3.27), encoded by G_SO_3463 [SO_3463].
- H2O + Phosphatidylglycerol ditetradec-7-enoyl => H+ + tetradecenoate + 2-Acyl-sn-glycero-3-phosphoglycerol tetradec-7-enoyl in the cytosol. Phospholipase A1 (phosphatidylglycerol, n-C14:1) (periplasm) (EC 3.1.1.32), encoded by 211586.77.peg.3526.
- H2O + 2-Acyl-sn-glycero-3-phosphoglycerol tetradec-7-enoyl => H+ + Glycerophosphoglycerol + tetradecenoate in the cytosol. Lysophospholipase L2 (2-acylglycerophosphoglycerol, n-C14:1) (EC 3.1.1.5), encoded by G_SO_4733 [SO_4733].
- H2O + Phosphatidylglycerol ditetradec-7-enoyl => H+ + tetradecenoate + 1-Acyl-sn-glycero-3-phosphoglycerol tetradec-7-enoyl in the cytosol. Phospholipase A2 (phosphatidylglycerol, n-C14:1) (periplasm) (EC 3.1.1.4), encoded by 211586.77.peg.3526.
- H2O + 1-Acyl-sn-glycero-3-phosphoglycerol tetradec-7-enoyl => H+ + Glycerophosphoglycerol + tetradecenoate in the cytosol. Lysophospholipase L1 (2-acylglycerophosphoglycerol, n-C14:1) (periplasm) (EC 3.1.1.5), encoded by G_SO_4733 [SO_4733].
- H2O + Phosphatidylglycerophosphate ditetradec-7-enoyl => Phosphate + H+ + Phosphatidylglycerol ditetradec-7-enoyl in the cytosol. phosphatidylglycerol phosphate phosphatase (n-C14:1) (EC 3.1.3.27), encoded by G_SO_4335 [SO_4335].
- CMP + Phosphatidylglycerophosphate ditetradec-7-enoyl => Glycerol-3-phosphate + CDP-1,2-ditetradec-7-enoylglycerol in the cytosol. Phosphatidylglycerol_synthase_n_C14_1_c0 (reversible) (EC 2.7.8.5), encoded by G_SO_1862 [SO_1862].
- H+ + Glycerol-3-phosphate + Palmitoyl-CoA => CoA + 1-hexadecanoyl-sn-glycerol 3-phosphate in the cytosol. glycerol 3 phosphate acyl coa acyltransferase 16 0 (EC 2.3.1.15), encoded by G_SO_4602 [SO_4602].
- H+ + Palmitoyl-ACP + 1-hexadecanoyl-sn-glycerol 3-phosphate => ACP + 1,2-dihexadecanoyl-sn-glycerol 3-phosphate in the cytosol. 1-hexadecanoyl-sn-glycerol 3-phosphate O-acyltransferase (n-C16:0) (EC 2.3.1.51), encoded by G_SO_0567 [SO_0567].
- H2O + 1,2-dihexadecanoyl-sn-glycerol 3-phosphate => H+ + Palmitate + 1-hexadecanoyl-sn-glycerol 3-phosphate in the cytosol. Phospholipase A2 (phosphatidate, n-C16:0) (periplasm) (EC 3.1.1.4), encoded by 211586.77.peg.3526.
- H2O + 1-hexadecanoyl-sn-glycerol 3-phosphate => 2 H+ + Glycerol-3-phosphate + Palmitate in the cytosol. Lysophospholipase L1 (2-acylglycerophosphotidate, n-C16:0) (periplasm) (EC 3.1.1.5), encoded by G_SO_4733 [SO_4733].
- H+ + Glycerol-3-phosphate + Palmitoyl-CoA => CoA + 1-hexadecanoyl-sn-glycerol 3-phosphate in the cytosol. glycerol 3 phosphate acyl coa acyltransferase 16 0 (EC 2.3.1.15), encoded by G_SO_1290 [SO_1290] and G_SO_2779 [SO_2779].
- Palmitoyl-CoA + 1-hexadecanoyl-sn-glycerol 3-phosphate => CoA + 1,2-dihexadecanoyl-sn-glycerol 3-phosphate in the cytosol. palmitoyl-1-acylglycerol-3-phosphate O-acyltransferase (EC 2.3.1.51), encoded by G_SO_0347 [SO_0347].
- Palmitoyl-CoA + 1-hexadecanoyl-sn-glycerol 3-phosphate => CoA + 1,2-dihexadecanoyl-sn-glycerol 3-phosphate in the cytosol. palmitoyl-1-acylglycerol-3-phosphate O-acyltransferase (EC 2.3.1.51), encoded by G_SO_0194 [SO_0194].
- Palmitoyl-CoA + 1-hexadecanoyl-sn-glycerol 3-phosphate => CoA + 1,2-dihexadecanoyl-sn-glycerol 3-phosphate in the cytosol. palmitoyl-1-acylglycerol-3-phosphate O-acyltransferase (EC 2.3.1.51), encoded by G_SO_0567 [SO_0567].
- Glycerol-3-phosphate + Myristoyl-CoA => CoA + 1-tetradecanoyl-sn-glycerol 3-phosphate in the cytosol. myristoyl-glycerol-3-phosphate O-acyltransferase (EC 2.3.1.15), encoded by G_SO_2779 [SO_2779] and G_SO_1290 [SO_1290].
- H2O + 1-tetradecanoyl-sn-glycerol 3-phosphate => H+ + Glycerol-3-phosphate + Myristic acid in the cytosol. Lysophospholipase L1 (2-acylglycerophosphotidate, n-C14:0) (periplasm) (EC 3.1.1.5), encoded by G_SO_4733 [SO_4733].
- Glycerol-3-phosphate + fa11coa => CoA + 1-isoheptadecanoyl-sn-glycerol 3-phosphate in the cytosol. isoheptadecanoyl-glycerol-3-phosphate O-acyltransferase (EC 2.3.1.15), encoded by G_SO_2779 [SO_2779] and G_SO_1290 [SO_1290].
- fa11coa + 1-isoheptadecanoyl-sn-glycerol 3-phosphate => CoA + H+ + 1,2-diisoheptadecanoyl-sn-glycerol 3-phosphate in the cytosol. isoheptadecanoyl-1-acylglycerol-3-phosphate O-acyltransferase (EC 2.3.1.51), encoded by G_SO_0194 [SO_0194].
- ADP + 1,2-diisoheptadecanoyl-sn-glycerol 3-phosphate => ATP + 1,2-Diisoheptadecanoyl-sn-glycerol in the cytosol. isoheptadecanoyl_Diacylglycerol_kinase_c0 (reversible) (EC 2.7.1.107), encoded by G_SO_2203 [SO_2203].
- ATP + 1,2-Diisoheptadecanoyl-sn-glycerol => ADP + 1,2-diisoheptadecanoyl-sn-glycerol 3-phosphate in the cytosol. isoheptadecanoyl-Diacylglycerol kinase (EC 2.7.1.107), encoded by G_SO_2203 [SO_2203].
- fa11coa + 1-isoheptadecanoyl-sn-glycerol 3-phosphate => CoA + H+ + 1,2-diisoheptadecanoyl-sn-glycerol 3-phosphate in the cytosol. isoheptadecanoyl-1-acylglycerol-3-phosphate O-acyltransferase (EC 2.3.1.51), encoded by G_SO_0567 [SO_0567].
- Glycerol-3-phosphate + fa12coa => CoA + 1-anteisoheptadecanoyl-sn-glycerol 3-phosphate in the cytosol. anteisoheptadecanoyl-glycerol-3-phosphate O-acyltransferase (EC 2.3.1.15), encoded by G_SO_2779 [SO_2779] and G_SO_1290 [SO_1290].
- fa12coa + 1-anteisoheptadecanoyl-sn-glycerol 3-phosphate => CoA + H+ + 1,2-dianteisoheptadecanoyl-sn-glycerol 3-phosphate in the cytosol. anteisoheptadecanoyl-1-acylglycerol-3-phosphate O-acyltransferase (EC 2.3.1.51), encoded by G_SO_0194 [SO_0194].
- ADP + 1,2-dianteisoheptadecanoyl-sn-glycerol 3-phosphate => ATP + 1,2-Dianteisoheptadecanoyl-sn-glycerol in the cytosol. anteisoheptadecanoyl_Diacylglycerol_kinase_c0 (reversible) (EC 2.7.1.107), encoded by G_SO_2203 [SO_2203].
- ATP + 1,2-Dianteisoheptadecanoyl-sn-glycerol => ADP + 1,2-dianteisoheptadecanoyl-sn-glycerol 3-phosphate in the cytosol. anteisoheptadecanoyl-Diacylglycerol kinase (EC 2.7.1.107), encoded by G_SO_2203 [SO_2203].
- fa12coa + 1-anteisoheptadecanoyl-sn-glycerol 3-phosphate => CoA + H+ + 1,2-dianteisoheptadecanoyl-sn-glycerol 3-phosphate in the cytosol. anteisoheptadecanoyl-1-acylglycerol-3-phosphate O-acyltransferase (EC 2.3.1.51), encoded by G_SO_0567 [SO_0567].
- Glycerol-3-phosphate + fa1coa => CoA + 1-isotetradecanoyl-sn-glycerol 3-phosphate in the cytosol. isotetradecanoyl-glycerol-3-phosphate O-acyltransferase (EC 2.3.1.15), encoded by G_SO_4602 [SO_4602].
- fa1coa + 1-isotetradecanoyl-sn-glycerol 3-phosphate => CoA + H+ + 1,2-diisotetradecanoyl-sn-glycerol 3-phosphate in the cytosol. isotetradecanoyl-1-acylglycerol-3-phosphate O-acyltransferase (EC 2.3.1.51), encoded by G_SO_0567 [SO_0567].
- CTP + 1,2-diisotetradecanoyl-sn-glycerol 3-phosphate => PPi + H+ + CDP-1,2-diisotetradecanoylglycerol in the cytosol. isotetradecanoyl-phosphatidate cytidylyltransferase (EC 2.7.7.41), encoded by G_SO_1634 [SO_1634].
- L-Serine + CDP-1,2-diisotetradecanoylglycerol => CMP + 2 H+ + Diisotetradecanoylphosphatidylserine in the cytosol. isotetradecanoyl-CDPdiacylglycerol-serine O-phosphatidyltransferase (EC 2.7.8.8), encoded by G_SO_2390 [SO_2390].
- 2 H+ + Diisotetradecanoylphosphatidylserine => CO2 + Diisotetradecanoylphosphatidylethanolamine in the cytosol. isotetradecanoyl-phosphatidylserine decarboxylase (EC 4.1.1.65), encoded by G_SO_0590 [SO_0590].
- L-Serine + CDP-1,2-diisotetradecanoylglycerol => CMP + 2 H+ + Diisotetradecanoylphosphatidylserine in the cytosol. isotetradecanoyl-CDPdiacylglycerol-serine O-phosphatidyltransferase (EC 2.7.8.8), encoded by G_SO_3575 [SO_3575].